SRR9205843.asm1 (Gibbons-Lab/2021_microbiome_course_data): Aromatic Compounds Degradation, B Ketoadipate pathway
Organism: an organism or community that the file does not name
5 reactions.
The model file names no subsystems; reactions are grouped by the subsystem or pathway that their identifiers have in BiGG, VMH, KEGG or MetaCyc, so a group may be only a fragment of its pathway.

1. Dehydroshikimate dehydratase, EC 4.2.1.118
   3-Dehydroshikimate => 3,4-Dihydroxybenzoate + H2O  (cytosol)

2. Protocatechuate 3 4 dioxygenase, EC 1.13.11.3
   3,4-Dihydroxybenzoate + O2 => Cis,cis-Butadiene-1,2,4-tricarboxylate + 2 H+  (cytosol)

3. 3 carboxy cis cis muconate cycloisomerase, EC 5.5.1.2
   Cis,cis-Butadiene-1,2,4-tricarboxylate + H+ => 4-Carboxymuconolactone  (cytosol)

4. 3-oxoadipate enol-lactone hydrolase, EC 3.1.1.24
   5-Oxo-4,5-dihydrofuran-2-acetate + H2O => 3-Oxoadipate + H+  (cytosol)

5. 3-oxoadipate CoA-transferase, EC 2.8.3.6
   3-Oxoadipate + Succinyl-CoA => 3-Oxoadipyl-CoA + Succinate  (cytosol)